One subsystem of Path2Models BMID000000141306, a genome-scale metabolic model of Mycoplasma hominis (strain ATCC 23114 / NBRC 14850 / NCTC 10111 / PG21): 1 reaction.
The model assigns no subsystems; reactions are grouped by the KEGG pathway of their KEGG reaction, so a group may be only a fragment of its pathway. Arrows are two-way because the pipeline did not curate directions.

1. pyruvate:ferredoxin 2-oxidoreductase (CoA-acetylating), EC 1.2.7.-, 1.2.7.1
   H(+) + CO(2) + reduced ferredoxin + acetyl-CoA(4-) <=> CoA + oxidized ferredoxin + pyruvate  (intracellular)

Subsystem: Citrate cycle (TCA cycle)